Alanine, aspartate and glutamate metabolism in Bifidobacteriaceae bacterium NR026
Subsystem of 2026098.4 (emmamglass/bacterialvaginosis_interactions), a genome-scale metabolic model of Bifidobacteriaceae bacterium NR026. It holds 9 reactions and 13 genes.
The model file names no subsystems; reactions are grouped by the subsystem or pathway that their identifiers have in BiGG, VMH, KEGG or MetaCyc, so a group may be only a fragment of its pathway.
Gene identifiers with a prefix, such as gvg:HMPREF0421_20588, appear to be sequence matches in KEGG and can belong to other species.

1. ARGSS, EC 6.3.4.5
   Citrulline + ATP + L-Aspartate → L-Argininosuccinate + PPi + AMP + 2 H+  (cytosol)
   Genes: gvg:HMPREF0421_20588

2. 2-(Nomega-L-arginino)succinate arginine-lyase (fumarate-forming), EC 4.3.2.1
   L-Argininosuccinate ⇌ L-Arginine + Fumarate  (cytosol)
   Genes: gvg:HMPREF0421_20589

3. Glucosamine--Fructose-6-Phosphate Aminotransferase (Isomerizing), EC 2.6.1.16
   L-Glutamine + D-fructose-6-phosphate ⇌ L-Glutamate + D-Glucosamine phosphate  (cytosol)
   Genes: gvh:HMPREF9231_0647

4. ALT, EC 2.6.1.2
   2-Oxoglutarate + L-Alanine ⇌ Pyruvate + L-Glutamate  (cytosol)
   Genes: gvg:HMPREF0421_20798 or gvh:HMPREF9231_0773 or gvg:HMPREF0421_20226

5. Glutamate-Ammonia Ligase, EC 6.3.1.2
   ATP + NH3 + L-Glutamate → ADP + Phosphate + L-Glutamine + H+  (cytosol)
   Genes: gvg:HMPREF0421_20432 or gva:HMPREF0424_1112

6. GLUN, EC 3.5.1.2, 3.5.1.38, 6.3.5.4
   H2O + L-Glutamine → NH3 + L-Glutamate  (cytosol)
   Genes: haxi:HAALTHF_04080n or gvg:HMPREF0421_20757 or gvg:HMPREF0421_20758

7. GOGAT, EC 1.4.1.13
   NADP + 2 L-Glutamate ⇌ NADPH + 2-Oxoglutarate + L-Glutamine + H+  (cytosol)
   Genes: dtu:Dtur_1068

8. Glutamate Dehydrogenase 2, EC 1.4.1.3, 1.4.1.4
   H2O + NADP + L-Glutamate ⇌ NADPH + NH3 + 2-Oxoglutarate + H+  (cytosol)
   Genes: dtu:Dtur_1068

9. 2-oxoglutarate-glutamate aminotransferase, EC 2.6.1.1
   2-Oxoglutarate + L-Aspartate ⇌ L-Glutamate + Oxaloacetate  (cytosol)
   Genes: gvg:HMPREF0421_20325

Genes: gvh:HMPREF9231_0647, gvg:HMPREF0421_20798, gvh:HMPREF9231_0773, gvg:HMPREF0421_20226, haxi:HAALTHF_04080n, gvg:HMPREF0421_20757, gvg:HMPREF0421_20758, gvg:HMPREF0421_20588, gvg:HMPREF0421_20589, gvg:HMPREF0421_20432, gva:HMPREF0424_1112, dtu:Dtur_1068, gvg:HMPREF0421_20325